Lysine metabolism in Ruminococcaceae nov ERR1022317
Subsystem of AGORA2 Ruminococcaceae nov ERR1022317, a genome-scale metabolic model of Ruminococcaceae nov ERR1022317, version 2.01. It holds 4 reactions and 4 genes.

1. L,L-diaminopimelate aminotransferase (26DAPLLAT), EC 2.6.1.83
   LL-2,6-Diaminoheptanedioate + 2-Oxoglutarate ⇌ L-glutamate + Water + proton + 2,3,4,5-Tetrahydrodipicolinate  (cytosol)
   Genes: ERR1022317.contigs.RAST.CDS.624

2. diaminopimelate decarboxylase (DAPDC), EC 4.1.1.20
   meso-2,6-Diaminoheptanedioate + proton → Carbon dioxide + L-lysine  (cytosol)
   Genes: ERR1022317.contigs.RAST.CDS.842

3. lysine decarboxylase (LYSDC), EC 4.1.1.18
   proton + L-lysine → 1,5-Diaminopentane + Carbon dioxide  (cytosol)
   Genes: ERR1022317.contigs.RAST.CDS.840 or ERR1022317.contigs.RAST.CDS.938

4. L-2-Amino-6-oxopimelate conversion to 2,3,4,5-Tetrahydrodipicolinate (spontaneous) (L2A6ODs)
   L-2-Amino-6-oxopimelate → Water + proton + 2,3,4,5-Tetrahydrodipicolinate  (cytosol)